Tyrosine metabolism in Enterococcus faecalis TX0635 WH245
Subsystem of AGORA2 Enterococcus faecalis TX0635 WH245, a genome-scale metabolic model of Enterococcus faecalis TX0635 WH245, version 2.01. It holds 5 reactions and 6 genes.

reaction | equation | compartment | EC | gene rule | PMID
3-Hydroxy-L-Tyrosine Carboxy-Lyase | L-dopa + proton -> Carbon dioxide + Dopamine | cytosol | 4.1.1.28 | 749509.5.535.peg | -
prephenate dehydrogenase | Nicotinamide adenine dinucleotide + Prephenate -> 3-(4-hydroxyphenyl)pyruvate + Carbon dioxide + Nicotinamide adenine dinucleotide - reduced | cytosol | 1.3.1.12 | 749509.5.1470_15.peg | -
Tyrosine Transaminase | 2-Oxoglutarate + L-tyrosine <-> 3-(4-hydroxyphenyl)pyruvate + L-glutamate | cytosol | 2.6.1.1, 2.6.1.5, 2.6.1.57, 2.6.1.9 | 749509.5.163_21.peg or 749509.5.2073_21.peg or 749509.5.779_21.peg | -
PrephenateNADP+ oxidoreductase(decarboxylating) | Nicotinamide adenine dinucleotide phosphate + Prephenate -> 3-(4-hydroxyphenyl)pyruvate + Carbon dioxide + Nicotinamide adenine dinucleotide phosphate - reduced | cytosol | 1.3.1.13 | UMA_RS14105 | -
L-Tyrosine Carboxy-Lyase | proton + L-tyrosine -> Carbon dioxide + Tyramine | cytosol | 4.1.1.25, 4.1.1.28 | 749509.5.535.peg | -